One subsystem of AGORA2 Salmonella enterica subsp enterica serovar Agona str 48 E 08, a genome-scale metabolic model of Salmonella enterica subsp enterica serovar Agona str 48 E 08, version 2.01: 226 reactions and 110 genes.

1. Demand for ATP, Cytosolic
   ATP + H2O => ADP + H+ + phosphate  (cytosol)

2. DNA replication
   => DNA replication  (cytosol)
   Genes: (WP_000059093.1 or SA48_RS25495) and SA48_RS11645 and unknown genes and SA48_RS24625 and SA48_RS18435 and SA48_RS16655 and SA48_RS11680 and SA48_RS25015 and (WP_000072046.1 or SA48_RS25510) and unknown gene and (WP_000918865.1 or SA48_RS26020) and SA48_RS25500 and unknown gene and SA48_RS27160 and SA48_RS24070 and SA48_RS09015 and unknown gene and SA48_RS09765 and (SA48_RS19370 or WP_001281271.1) and SA48_RS21615 and unknown genes

3. Protein biosynthesis
   => Protein biosynthesis  (cytosol)
   Genes: SA48_RS27885 and SA48_RS28250 and SA48_RS27805 and SA48_RS17780 and SA48_RS27020 and SA48_RS27880 and SA48_RS27765 and SA48_RS25490 and SA48_RS14600 and SA48_RS27825 and SA48_RS27895 and SA48_RS27795 and SA48_RS17985 and SA48_RS05875 and SA48_RS13015 and SA48_RS27835 and SA48_RS27810 and (SA48_RS08940 or SA48_RS24620) and SA48_RS27840 and SA48_RS27800 and SA48_RS27790 and SA48_RS26015 and SA48_RS26565 and (SA48_RS06890 or SA48_RS08945) and unknown gene and SA48_RS13020 and SA48_RS27815 and SA48_RS09275 and SA48_RS27785 and SA48_RS26165 and SA48_RS27820 and SA48_RS27850 and (SA48_RS20075 or SA48_RS27740) and SA48_RS13010 and SA48_RS27235 and SA48_RS27865 and unknown gene and SA48_RS14605 and SA48_RS27135 and SA48_RS27770 and SA48_RS15770 and SA48_RS27855 and SA48_RS17980 and SA48_RS20400 and SA48_RS27780 and SA48_RS09775 and SA48_RS06220 and SA48_RS14250 and SA48_RS27845 and SA48_RS23185 and SA48_RS17785 and SA48_RS18905 and SA48_RS13025 and SA48_RS27775 and SA48_RS10970 and SA48_RS12500 and SA48_RS27875 and SA48_RS09920 and SA48_RS27860 and SA48_RS28245 and SA48_RS22315 and (WP_001285165.1 or SA48_RS27925) and SA48_RS20385 and SA48_RS20645 and SA48_RS14245 and SA48_RS27830 and SA48_RS15810 and SA48_RS19500 and unknown gene and SA48_RS23190 and unknown gene and SA48_RS26580 and SA48_RS28255 and SA48_RS07920 and SA48_RS19510 and SA48_RS26570 and SA48_RS13030

4. RNA transcription
   => RNA transcription  (cytosol)
   Genes: SA48_RS25990 and unknown gene and SA48_RS28240 and SA48_RS28235 and unknown gene and SA48_RS20390 and SA48_RS05915 and unknown gene and (WP_001120159.1 or SA48_RS26025) and (SA48_RS25485 or WP_000239725.1) and SA48_RS27890 and SA48_RS07750 and (SA48_RS18055 or WP_001031038.1)

Boundary reactions, cytosol, leaves the system: 4-Hydroxy-benzyl alcohol; 5-deoxyribose; 5-Methylthio-D-ribose; S-Adenosyl-4-methylthio-2-oxobutanoate; Hydroquinone; Sodium; Biotin; 5-Deoxyadenosine; [ThiS protein].

Boundary reactions, cytosol, both ways: 4,5-dihydroxy-2,3-pentanedione; Produced biomass; Peptidoglycan polymer (n-1 subunits); 5,6-Dimethylbenzimidazole; Sulfur; Thiocarboxy-[ThiS protein].

Boundary reactions, extracellular space, both ways: (S)-propane-1,2-diol; 1,5-Diaminopentane; 2-Dehydro-3-deoxy-D-gluconate; 2-Demethylmenaquinone 8; (3,4-dihydroxyphenyl)acetate; L-dopa; 3-Hydroxyphenylacetate; 4-Aminobutanoate; 5-Aminosalicylic Acid (Mesalamine); 5-Fluorouracil; 7-Aminoclonazepam; chenodeoxycholate; Acetate; N-Acetyl-5-Aminosalicylic Acid; Acetaldehyde; N-acetyl-D-glucosamine; N-Acetylisoniazid; N-acetylneuraminate; Adenine; Adenosine; Adenosylcobalamin; 2-Oxoglutarate; D-alanine; L-alanine; L-alanyl-L-aspartate; L-alanyl-L-glutamine; L-alanyl-L-glutamate; L-alanylglycine; L-alanyl-L-histidine; L-alanyl-L-leucine; L-alanyl-L-threonine; Allantoin; 7-Amino Nitrozepam; L-arabinose; Arabinotriose; Arbutin; L-arginine; L-aspartate; benzoate; Benzamide; calcium(2+); Cob(I)alamin; Cob(II)alamin; Cadmium; L-cysteinylglycine; Chloramphenicol; Cholate; Citrate; Chloride; Carbon dioxide; Co2+; L-Carnitine; cytosine; crotonobetaine; Cu2+; L-cysteine; Cytidine; Clonazepam; 2-deoxyadenosine; deoxycholic acid; Deoxycytidine; Gemcitabine; 2,2-Difluorodeoxyuridine; glycochenodeoxycholate; Deoxyguanosine; Deoxyinosine; Dimethyl sulfide; Dimethyl sulfoxide; Dopamine; 2-deoxy-D-ribose; Deoxyuridine; Ethanolamine; Ethanol; 5-Fluorocytosine; Fe2+; Fe3+; Ferrichrome; Formate; D-Fructose; L-Fucose 1-phosphate; L-fucose; Fumarate; D-Glucose 6-phosphate; D-Galactose; D-Galactarate; galactitol; D-Galacturonate; D-Glucosamine; gamma-butyrobetaine; glycolaldehyde; glycocholate; D-glucose; D-gluconate; D-glucarate(2-); D-glucuronate; L-glutamine; L-glutamate; Glycine; Glycyl-L-asparagine; Glycyl-L-aspartate; glycine betaine; Glycerol; Glycerol 3-phosphate; Gly-Cys; Glycyl-L-glutamine; Glycyl-L-glutamate; Glycylleucine; Glycyl-L-methionine; Glycylphenylalanine; Glycylproline; Glycyl-L-tyrosine; Guanosine; proton; Water; Hydrogen sulfide; Hexadecanoate (n-C16:0); Hg2+; L-histidine; Hypoxanthine; L-Idonate; L-isoleucine; myo-inositol; Inosine; Isoniazid; potassium; D-lactate; L-lactate; L-leucine; L-lysine; L-malate; Maltose; Maltohexaose; maltotriose; D-Mannose; D-Mannose 6-phosphate; mannotriose (beta-1,4); Melibiose; methanol; D-Methionine; L-methionine; L-methionyl-L-alanine; L-methionine-R-sulfoxide; L-Methionine Sulfoxide; magnesium; Mn2+; D-Mannitol; Menaquinone 8; Sodium; Nitrosochloramphenicol; Ammonium.

Boundary reactions, extracellular space, both ways: nickel; NMN; Nitrite; Nitrate; Nitrazepam, Benzalin, Neozepam; O2; Oxaloacetate; octadecanoate (n-C18:0); Ornithine; oxalate(2-); Lead; p-Cresol; L-phenylalanine; Protoheme; hydrogenphosphate; Pimelate; (R)-Pantothenate; Propionate; Diphosphate; Phenylpropanoate; L-proline; Putrescine; Pyruvate; D-ribose; L-Rhamnose; Salicin; D-glucitol; selenate; selenite; D-serine; L-serine; Siroheme; sulfate; Spermidine; Succinate; Sucrose; Taurine; taurocholate; taurochenodeoxycholate; Taurodeoxycholic acid; Thiamin; L-threonine; Thymidine; trimethylamine; Trimethylamine N-oxide; Trehalose; L-tryptophan; thiosulfate(2-); tetradecanoate (n-C14:0); L-tyrosine; uracil; Uridine; L-valine; Xanthine; xanthosine; aldehydo-D-xylose; Zinc.

Subsystem: Exchange/demand reaction